purine deoxyribonucleosides degradation I in an organism or community that the file does not name
Subsystem of Generated from BioCyc Pathway/Genome Database (eriwitt/SBMLComp), a genome-scale metabolic model of an organism or community that the file does not name. It holds 3 reactions and 1 gene.
The model file names no subsystems; reactions are grouped by the subsystem or pathway that their identifiers have in BiGG, VMH, KEGG or MetaCyc, so a group may be only a fragment of its pathway.

1. Deoxyinosine:orthophosphate ribosyltransferase (DEOXYINOPHOSPHOR-RXN), EC 2.4.2.1
   2'-deoxyinosine + phosphate <=> hypoxanthine + 2-deoxy-alpha-D-ribose 1-phosphate  (CCO-CYTOSOL)
   Genes: Sfum_2962

2. Deoxyguanosine:orthophosphate ribosyltransferase (DEOXYGUANPHOSPHOR-RXN), EC 2.4.2.1
   2'-deoxyguanosine + phosphate <=> guanine + 2-deoxy-alpha-D-ribose 1-phosphate  (CCO-CYTOSOL)
   Genes: Sfum_2962

3. Deoxyadenosine:orthophosphate ribosyltransferase (DEOXYADENPHOSPHOR-RXN), EC 2.4.2.1
   2'-deoxyadenosine + phosphate <=> adenine + 2-deoxy-alpha-D-ribose 1-phosphate  (CCO-CYTOSOL)
   Genes: Sfum_2962